105841.0 (lanl/friendlyNets): Fatty acid elongation
Organism: Anaerostipes caccae
12 reactions and 2 genes.
The model file names no subsystems; reactions are grouped by the subsystem or pathway that their identifiers have in BiGG, VMH, KEGG or MetaCyc, so a group may be only a fragment of its pathway.

1. Hexanoyl-CoA:acetyl-CoA C-acyltransferase (rxn03248_c0), EC 2.3.1.16
   Hexanoyl-CoA + Acetyl-CoA <=> 3-Oxooctanoyl-CoA + CoA  (cytosol)
   Genes: UBS42742.1

2. (S)-Hydroxydecanoyl-CoA hydro-lyase (rxn03245_c0), EC 4.2.1.17, 4.2.1.74
   (S)-Hydroxydecanoyl-CoA <=> (2E)-Decenoyl-CoA + H2O  (cytosol)
   Genes: UBS41352.1

3. (S)-3-Hydroxydodecanoyl-CoA hydro-lyase (rxn02911_c0), EC 4.2.1.17, 4.2.1.74
   (S)-3-Hydroxydodecanoyl-CoA <=> H2O + (2E)-Dodecenoyl-CoA  (cytosol)
   Genes: UBS41352.1

4. (S)-3-Hydroxyhexadecanoyl-CoA hydro-lyase (rxn03240_c0), EC 4.2.1.17, 4.2.1.74
   (S)-3-Hydroxyhexadecanoyl-CoA <=> (2E)-Hexadecenoyl-CoA + H2O  (cytosol)
   Genes: UBS41352.1

5. Octanoyl-CoA:acetyl-CoA C-acyltransferase (rxn02680_c0), EC 2.3.1.16
   Acetyl-CoA + Octanoyl-CoA <=> 3-Oxodecanoyl-CoA + CoA  (cytosol)
   Genes: UBS42742.1 or UBS42742.1

6. myristoyl-CoA:acetylCoA C-myristoyltransferase (rxn02804_c0), EC 2.3.1.155, 2.3.1.16
   Myristoyl-CoA + Acetyl-CoA <=> 3-Oxopalmitoyl-CoA + CoA  (cytosol)
   Genes: UBS42742.1

7. (S)-Hydroxyoctanoyl-CoA hydro-lyase (rxn03247_c0), EC 4.2.1.17, 4.2.1.74
   (S)-Hydroxyoctanoyl-CoA <=> H2O + (2E)-Octenoyl-CoA  (cytosol)
   Genes: UBS41352.1

8. Decanoyl-CoA:acetyl-CoA C-acyltransferase (rxn03243_c0), EC 2.3.1.16
   Acetyl-CoA + Decanoyl-CoA <=> 3-Oxododecanoyl-CoA + CoA  (cytosol)
   Genes: UBS42742.1 or UBS42742.1

9. butanoyl-CoA:acetyl-CoA C-butanoyltransferase (rxn00874_c0), EC 2.3.1.16, 2.3.1.9
   Acetyl-CoA + Butyryl-CoA <=> 3-Oxohexanoyl-CoA + CoA  (cytosol)
   Genes: UBS42742.1 or UBS42742.1

10. (S)-3-Hydroxytetradecanoyl-CoA hydro-lyase (rxn03241_c0), EC 4.2.1.17, 4.2.1.74
   (S)-3-Hydroxytetradecanoyl-CoA <=> (2E)-Tetradecenoyl-CoA + H2O  (cytosol)
   Genes: UBS41352.1

11. (S)-Hydroxyhexanoyl-CoA hydro-lyase (rxn03250_c0), EC 4.2.1.-, 4.2.1.17, 4.2.1.74
   (S)-Hydroxyhexanoyl-CoA <=> H2O + (2E)-Hexenoyl-CoA  (cytosol)
   Genes: UBS41352.1

12. Lauroyl-CoA:acetyl-CoA C-acyltransferase (rxn06510_c0), EC 2.3.1.16
   Acetyl-CoA + Lauroyl-CoA <=> 3-Oxotetradecanoyl-CoA + CoA  (cytosol)
   Genes: UBS42742.1 or UBS42742.1